Butanoate metabolism in Rhodopseudomonas palustris CGA009
Subsystem of Rhodopseudomonas palustris CGA009 (jmcamza/biotech-strains-gems), a genome-scale metabolic model of Rhodopseudomonas palustris CGA009. It holds 5 reactions and 4 genes.
The model file names no subsystems; reactions are grouped by the subsystem or pathway that their identifiers have in BiGG, VMH, KEGG or MetaCyc, so a group may be only a fragment of its pathway.

1. Acetoin dehydrogenase, EC 1.1.1.303
   Nicotinamide adenine dinucleotide + R Acetoin → H+ + Nicotinamide adenine dinucleotide - reduced + Diacetyl  (cytosol)
   Genes: badH

2. Acetoin dehydrogenase
   Nicotinamide adenine dinucleotide phosphate + R Acetoin → H+ + Nicotinamide adenine dinucleotide phosphate - reduced + Diacetyl  (cytosol)
   Genes: badH

3. Butyrate kinase, EC 2.7.2.7
   ATP + Butyrate (n-C4:0) → ADP + Butanoyl phosphate  (cytosol)

4. Phosphate butyryltransferase, EC 2.3.1.19
   Butanoyl-CoA + Phosphate ⇌ Coenzyme A + Butanoyl phosphate  (cytosol)
   Genes: I8G32_RS23615

5. HCO3 equilibration reaction, EC 4.2.1.1
   CO2 + H2O ⇌ H+ + Bicarbonate  (cytosol)
   Genes: I8G32_RS01200 or I8G32_RS04085 (can also be spontaneous)